One subsystem of MegaModel for ASV00082;seqs=402005;samples=650 from 1 members (ModelSEED/MicrobiomeNotebooks), a genome-scale metabolic model of an organism or community that the file does not name: 4 reactions and 3 genes.
The model file names no subsystems; reactions are grouped by the subsystem or pathway that their identifiers have in BiGG, VMH, KEGG or MetaCyc, so a group may be only a fragment of its pathway.

1. NAD Synthase (Glutamine-Hydrolysing), EC 6.3.5.1
   ATP + Deamino-NAD+ + L-glutamine + H2O -> AMP + L-glutamate + H+ + NAD+ + Diphosphate  (cytosol)
   Genes: BN3261_RS08600

2. Nicotinate D-Ribonucleotide Phosphohydrolase, EC 3.1.3.-, 3.1.3.5
   H2O + Nicotinate D-ribonucleotide -> Nicotinate D-ribonucleoside + phosphate  (cytosol)
   Genes: BN3261_RS10875

3. nucleotide phosphatase, EC 2.4.2.1
   alpha-D-Ribose 1-phosphate + H+ + Nicotinate <-> Nicotinate D-ribonucleoside + phosphate  (cytosol)
   Genes: BN3261_RS13995

4. Purine-Nucleoside Phosphorylase, EC 2.4.2.-, 2.4.2.1
   phosphate + N-Ribosylnicotinamide <-> H+ + Nicotinamide + alpha-D-Ribose 1-phosphate  (cytosol)
   Genes: BN3261_RS13995

Genes: BN3261_RS08600, BN3261_RS13995, BN3261_RS10875

Subsystem: NAD Metabolism